output_orthofinder_from_IAI1 (PaulineGHG/aucomana): D-galactonate degradation
Organism: an organism or community that the file does not name
3 reactions and 3 genes.

1. galactonate dehydratase (GALACTONDEHYDRAT-RXN)
   D-galactonate → H2O + 2-dehydro-3-deoxy-D-galactonate  (cytosol)
   Genes: CP000802_1_3904

2. 2-oxo-3-deoxygalactonate kinase (DEHYDDEOXGALACTKIN-RXN)
   2-dehydro-3-deoxy-D-galactonate + ATP → H+ + 2-dehydro-3-deoxy-D-galactonate 6-phosphate + ADP  (cytosol)
   Genes: CP000802_1_3906

3. 2-oxo-3-deoxygalactonate 6-phosphate aldolase (DEHYDDEOXPHOSGALACT-ALDOL-RXN)
   2-dehydro-3-deoxy-D-galactonate 6-phosphate ⇌ D-glyceraldehyde 3-phosphate + pyruvate  (cytosol)
   Genes: CP000802_1_3905